Cardiolipin Biosynthesis CL(i-12:0/i-15:0/19:0/22:0) (PW597374)

Organism: Bos taurus
Category: Metabolic
Propagated by homology from PW412439

Description
Cardiolipin (CL) is an important component of the inner mitochondrial membrane where it constitutes about 20% of the total lipid composition. It is essential for the optimal function of numerous enzymes that are involved in mitochondrial energy metabolism (Wikipedia). Cardiolipin biosynthesis occurs mainly in the mitochondria, but there also exists an alternative synthesis route for CDP-diacylglycerol that takes place in the endoplasmic reticulum. This second route may supplement this pathway. All membrane-localized enzymes are coloured dark green in the image. First, dihydroxyacetone phosphate (or glycerone phosphate) from glycolysis is used by the cytosolic enzyme glycerol-3-phosphate dehydrogenase [NAD(+)] to synthesize sn-glycerol 3-phosphate. Second, the mitochondrial outer membrane enzyme glycerol-3-phosphate acyltransferase esterifies an acyl-group to the sn-1 position of sn-glycerol 3-phosphate to form 1-acyl-sn-glycerol 3-phosphate (lysophosphatidic acid or LPA). Third, the enzyme 1-acyl-sn-glycerol-3-phosphate acyltransferase converts LPA into phosphatidic acid (PA or 1,2-diacyl-sn-glycerol 3-phosphate) by esterifying an acyl-group to the sn-2 position of the glycerol backbone. PA is then transferred to the inner mitochondrial membrane to continue cardiolipin synthesis. Fourth, magnesium-dependent phosphatidate cytidylyltransferase catalyzes the conversion of PA into CDP-diacylglycerol. Fifth, CDP-diacylglycerol--glycerol-3-phosphate 3-phosphatidyltransferase synthesizes phosphatidylglycerophosphate (PGP). Sixth, phosphatidylglycerophosphatase and protein-tyrosine phosphatase dephosphorylates PGP to form phosphatidylglycerol (PG). Last, cardiolipin synthase catalyzes the synthesis of cardiolipin by transferring a phosphatidyl group from a second CDP-diacylglycerol to PG. It requires a divalent metal cation cofactor.

Reactions among these elements
1. Dihydroxyacetone phosphate + NADH => Glycerol 3-phosphate + NAD; enzyme: Glycerol-3-phosphate dehydrogenase [NAD(+)], cytoplasmic (GPD1)
2. Isododecanoyl-CoA + Glycerol 3-phosphate => Coenzyme A + LysoPA(i-12:0/0:0); enzyme: Glycerol-3-phosphate acyltransferase
3. LysoPA(i-12:0/0:0) + Isopentadecanoyl-CoA => PA(i-12:0/i-15:0) + Coenzyme A; enzyme: 1-Acyl-sn-glycerol-3-phosphate acyltransferase epsilon
4. Cytidine triphosphate + PA(i-12:0/i-15:0) => Pyrophosphate + CDP-DG(i-12:0/i-15:0); enzyme: Phosphatidate cytidylyltransferase 2
5. CDP-DG(i-12:0/i-15:0) + Glycerol 3-phosphate => PGP(i-12:0/i-15:0) + Cytidine monophosphate; enzyme: CDP-diacylglycerol--glycerol-3-phosphate 3-phosphatidyltransferase, mitochondrial

Proteins
Glycerol-3-phosphate dehydrogenase [NAD(+)], cytoplasmic (GPD1, Q5EA88); Glycerol-3-phosphate dehydrogenase [NAD(+)], cytoplasmic (GPD1, Q2HJE6); Phosphatidate cytidylyltransferase 2 (CDS2, A0JNC1); CDP-diacylglycerol--glycerol-3-phosphate 3-phosphatidyltransferase, mitochondrial (PGS1, Q2KJ28); Glycerol-3-phosphate acyltransferase; 1-Acyl-sn-glycerol-3-phosphate acyltransferase epsilon; Phosphatidylglycerophosphatase and protein-tyrosine phosphatase 1; Cardiolipin synthase

Genes in the diagram
GPAM, AGPAT4, PTPMT1, CRLS1

Metabolites
CDP-DG(i-12:0/i-15:0); Coenzyme A; Cytidine monophosphate; Cytidine triphosphate; Dihydroxyacetone phosphate; Glycerol 3-phosphate; Hydrogen Ion; Isododecanoyl-CoA; Isopentadecanoyl-CoA; LysoPA(i-12:0/0:0); NAD; NADH; PA(i-12:0/i-15:0); PG(16:0/16:0); PGP(i-12:0/i-15:0); Phosphate; Pyrophosphate; Water